One subsystem of 1386968.3 (emmamglass/PATHGENN), a genome-scale metabolic model of Francisella tularensis subsp. novicida PA10-7858: 5 reactions and 5 genes.
The model file names no subsystems; reactions are grouped by the subsystem or pathway that their identifiers have in BiGG, VMH, KEGG or MetaCyc, so a group may be only a fragment of its pathway.
Gene identifiers with a prefix, such as ftn:FTN_0126, appear to be sequence matches in KEGG and can belong to other species.

reaction | equation | compartment | EC | gene rule | PMID
Acetyl-Coa:Phosphate Acetyltransferase | Acetyl-CoA + Phosphate ⇌ Acetylphosphate + CoA | cytosol | 2.3.1.8 | ftn:FTN_0126 | -
Acetate Kinase (Ec:2.7.2.1) | ATP + Acetate ⇌ ADP + Acetylphosphate | cytosol | 2.7.2.1, 2.7.2.15 | fcf:FNFX1_0118 or achr:C2U31_11105 | -
3-Sulfino-L-alanine carboxy-lyase | H+ + 3-Sulfinoalanine → Hypotaurine + CO2 | cytosol | 4.1.1.15, 4.1.1.29 | fcf:FNFX1_1742 | -
3-Sulfo-L-Alanine Carboxy-Lyase (Taurine-Forming) | H+ + L-Cysteate → CO2 + Taurine | cytosol | 4.1.1.-, 4.1.1.15, 4.1.1.29 | fcf:FNFX1_1742 | -
(5-L-Glutamyl)-Peptide:Taurine 5-Glutamyltransferase | (5-L-Glutamyl)-peptide + Taurine ⇌ 5-Glutamyl-taurine + Peptide | cytosol | 2.3.2.2 | ftn:FTN_1159 | -

Subsystem: Taurine and hypotaurine metabolism